Pathway: Fatty acid metabolism - Pseudomonas rhodesiae
KEGG pathway prx01212
Organism: Pseudomonas rhodesiae (Prokaryotes > Bacteria > other Gammaproteobacteria > Pseudomonas)
Derived from the reference map by orthology, which does not show that the pathway is active here.
Class: Pathway map

Fatty acid biosynthesis, elongation (module M00083, complete in this genome):
Step 1: Acetyl-[acyl-carrier protein] + Malonyl-[acyl-carrier protein] => Acetoacetyl-[acp]. Acetyl-[acyl-carrier protein] + Malonyl-[acyl-carrier protein] <=> Acetoacetyl-[acp] + CO2 + Acyl-carrier protein (R04355, EC 2.3.1.179, 2.3.1.41). Catalysed by 3-oxoacyl-[acyl-carrier-protein] synthase I: HRH33_03055, fabB (HRH33_09955); 3-oxoacyl-[acyl-carrier-protein] synthase II: HRH33_03040, fabF (HRH33_11090), fabF (HRH33_20540).
Step 2: Acetoacetyl-[acp] => (3R)-3-Hydroxybutanoyl-[acyl-carrier protein]. (3R)-3-Hydroxybutanoyl-[acyl-carrier protein] + NADP+ <=> Acetoacetyl-[acp] + NADPH + H+ (R04533, EC 1.1.1.100). Catalysed by 3-oxoacyl-[acyl-carrier protein] reductase: fabG (HRH33_03045), HRH33_04120, HRH33_06220, HRH33_06225, HRH33_10570, HRH33_15315, HRH33_18410, HRH33_20270, fabG (HRH33_20550).
Step 3: (3R)-3-Hydroxybutanoyl-[acyl-carrier protein] => But-2-enoyl-[acyl-carrier protein]. (3R)-3-Hydroxybutanoyl-[acyl-carrier protein] <=> But-2-enoyl-[acyl-carrier protein] + H2O (R04428, EC 4.2.1.59). Catalysed by 3-hydroxyacyl-[acyl-carrier protein] dehydratase / trans-2-decenoyl-[acyl-carrier protein] isomerase: fabA (HRH33_09960); 3-hydroxyacyl-[acyl-carrier-protein] dehydratase: fabZ (HRH33_07215).
Step 4: But-2-enoyl-[acyl-carrier protein] => Butyryl-[acp]. Butyryl-[acp] + NAD+ <=> But-2-enoyl-[acyl-carrier protein] + NADH + H+ (R04429, EC 1.3.1.9). Catalysed by enoyl-[acyl-carrier protein] reductase / trans-2-enoyl-CoA reductase (NAD+): HRH33_08910.
Step 5: Butyryl-[acp] + Malonyl-[acyl-carrier protein] => 3-Oxohexanoyl-[acp]. Butyryl-[acp] + Malonyl-[acyl-carrier protein] <=> 3-Oxohexanoyl-[acp] + CO2 + Acyl-carrier protein (R04952, EC 2.3.1.179, 2.3.1.41). Catalysed by 3-oxoacyl-[acyl-carrier-protein] synthase I: HRH33_03055, fabB; 3-oxoacyl-[acyl-carrier-protein] synthase II: HRH33_03040, fabF.
Step 6: 3-Oxohexanoyl-[acp] => (3R)-3-Hydroxyhexanoyl-[acyl-carrier protein]. (3R)-3-Hydroxyhexanoyl-[acyl-carrier protein] + NADP+ <=> 3-Oxohexanoyl-[acp] + NADPH + H+ (R04953, EC 1.1.1.100). Catalysed by 3-oxoacyl-[acyl-carrier protein] reductase: fabG, HRH33_04120, HRH33_06220, HRH33_06225, HRH33_10570, HRH33_15315, HRH33_18410, HRH33_20270.
Step 7: (3R)-3-Hydroxyhexanoyl-[acyl-carrier protein] => trans-Hex-2-enoyl-[acp]. (3R)-3-Hydroxyhexanoyl-[acyl-carrier protein] <=> trans-Hex-2-enoyl-[acp] + H2O (R04954, EC 4.2.1.59). Catalysed by 3-hydroxyacyl-[acyl-carrier protein] dehydratase / trans-2-decenoyl-[acyl-carrier protein] isomerase: fabA; 3-hydroxyacyl-[acyl-carrier-protein] dehydratase: fabZ.
Step 8: trans-Hex-2-enoyl-[acp] => Hexanoyl-[acp]. Hexanoyl-[acp] + NAD+ <=> trans-Hex-2-enoyl-[acp] + NADH + H+ (R04955, EC 1.3.1.9). Catalysed by enoyl-[acyl-carrier protein] reductase / trans-2-enoyl-CoA reductase (NAD+): HRH33_08910.
Step 9: Hexanoyl-[acp] + Malonyl-[acyl-carrier protein] => 3-Oxooctanoyl-[acp]. Hexanoyl-[acp] + Malonyl-[acyl-carrier protein] <=> 3-Oxooctanoyl-[acp] + CO2 + Acyl-carrier protein (R04957, EC 2.3.1.179, 2.3.1.41). Catalysed by 3-oxoacyl-[acyl-carrier-protein] synthase I: HRH33_03055, fabB; 3-oxoacyl-[acyl-carrier-protein] synthase II: HRH33_03040, fabF.
Step 10: 3-Oxooctanoyl-[acp] => (3R)-3-Hydroxyoctanoyl-[acyl-carrier protein]. (3R)-3-Hydroxyoctanoyl-[acyl-carrier protein] + NADP+ <=> 3-Oxooctanoyl-[acp] + NADPH + H+ (R04536, EC 1.1.1.100). Catalysed by 3-oxoacyl-[acyl-carrier protein] reductase: fabG, HRH33_04120, HRH33_06220, HRH33_06225, HRH33_10570, HRH33_15315, HRH33_18410, HRH33_20270.
Step 11: (3R)-3-Hydroxyoctanoyl-[acyl-carrier protein] => trans-Oct-2-enoyl-[acp]. (3R)-3-Hydroxyoctanoyl-[acyl-carrier protein] <=> trans-Oct-2-enoyl-[acp] + H2O (R04537, EC 4.2.1.59). Catalysed by 3-hydroxyacyl-[acyl-carrier protein] dehydratase / trans-2-decenoyl-[acyl-carrier protein] isomerase: fabA; 3-hydroxyacyl-[acyl-carrier-protein] dehydratase: fabZ.
Step 12: trans-Oct-2-enoyl-[acp] => Octanoyl-[acp]. Octanoyl-[acp] + NAD+ <=> trans-Oct-2-enoyl-[acp] + NADH + H+ (R04958, EC 1.3.1.9). Catalysed by enoyl-[acyl-carrier protein] reductase / trans-2-enoyl-CoA reductase (NAD+): HRH33_08910.
Step 13: Octanoyl-[acp] + Malonyl-[acyl-carrier protein] => 3-Oxodecanoyl-[acp]. Octanoyl-[acp] + Malonyl-[acyl-carrier protein] <=> 3-Oxodecanoyl-[acp] + CO2 + Acyl-carrier protein (R04960, EC 2.3.1.179, 2.3.1.41). Catalysed by 3-oxoacyl-[acyl-carrier-protein] synthase I: HRH33_03055, fabB; 3-oxoacyl-[acyl-carrier-protein] synthase II: HRH33_03040, fabF.
Step 14: 3-Oxodecanoyl-[acp] => (3R)-3-Hydroxydecanoyl-[acyl-carrier protein]. (3R)-3-Hydroxydecanoyl-[acyl-carrier protein] + NADP+ <=> 3-Oxodecanoyl-[acp] + NADPH (R04534, EC 1.1.1.100). Catalysed by 3-oxoacyl-[acyl-carrier protein] reductase: fabG, HRH33_04120, HRH33_06220, HRH33_06225, HRH33_10570, HRH33_15315, HRH33_18410, HRH33_20270.
Step 15: (3R)-3-Hydroxydecanoyl-[acyl-carrier protein] => trans-Dec-2-enoyl-[acp]. (3R)-3-Hydroxydecanoyl-[acyl-carrier protein] <=> trans-Dec-2-enoyl-[acp] + H2O (R04535, EC 4.2.1.59). Catalysed by 3-hydroxyacyl-[acyl-carrier protein] dehydratase / trans-2-decenoyl-[acyl-carrier protein] isomerase: fabA; 3-hydroxyacyl-[acyl-carrier-protein] dehydratase: fabZ.
Step 16: trans-Dec-2-enoyl-[acp] => Decanoyl-[acp]. Decanoyl-[acp] + NAD+ <=> trans-Dec-2-enoyl-[acp] + NADH + H+ (R04961, EC 1.3.1.9). Catalysed by enoyl-[acyl-carrier protein] reductase / trans-2-enoyl-CoA reductase (NAD+): HRH33_08910.
Step 17: Decanoyl-[acp] + Malonyl-[acyl-carrier protein] => 3-Oxododecanoyl-[acp]. Decanoyl-[acp] + Malonyl-[acyl-carrier protein] <=> 3-Oxododecanoyl-[acp] + CO2 + Acyl-carrier protein (R04963, EC 2.3.1.179, 2.3.1.41). Catalysed by 3-oxoacyl-[acyl-carrier-protein] synthase I: HRH33_03055, fabB; 3-oxoacyl-[acyl-carrier-protein] synthase II: HRH33_03040, fabF.
Step 18: 3-Oxododecanoyl-[acp] => (3R)-3-Hydroxydodecanoyl-[acyl-carrier protein]. (3R)-3-Hydroxydodecanoyl-[acyl-carrier protein] + NADP+ <=> 3-Oxododecanoyl-[acp] + NADPH + H+ (R04964, EC 1.1.1.100). Catalysed by 3-oxoacyl-[acyl-carrier protein] reductase: fabG, HRH33_04120, HRH33_06220, HRH33_06225, HRH33_10570, HRH33_15315, HRH33_18410, HRH33_20270.
Step 19: (3R)-3-Hydroxydodecanoyl-[acyl-carrier protein] => trans-Dodec-2-enoyl-[acp]. (3R)-3-Hydroxydodecanoyl-[acyl-carrier protein] <=> trans-Dodec-2-enoyl-[acp] + H2O (R04965, EC 4.2.1.59). Catalysed by 3-hydroxyacyl-[acyl-carrier protein] dehydratase / trans-2-decenoyl-[acyl-carrier protein] isomerase: fabA; 3-hydroxyacyl-[acyl-carrier-protein] dehydratase: fabZ.
Step 20: trans-Dodec-2-enoyl-[acp] => Dodecanoyl-[acyl-carrier protein]. Dodecanoyl-[acyl-carrier protein] + NAD+ <=> trans-Dodec-2-enoyl-[acp] + NADH + H+ (R04724, EC 1.3.1.9). Catalysed by enoyl-[acyl-carrier protein] reductase / trans-2-enoyl-CoA reductase (NAD+): HRH33_08910.
Step 21: Dodecanoyl-[acyl-carrier protein] + Malonyl-[acyl-carrier protein] => 3-Oxotetradecanoyl-[acp]. Dodecanoyl-[acyl-carrier protein] + Malonyl-[acyl-carrier protein] <=> 3-Oxotetradecanoyl-[acp] + CO2 + Acyl-carrier protein (R04726, EC 2.3.1.179, 2.3.1.41). Catalysed by 3-oxoacyl-[acyl-carrier-protein] synthase I: HRH33_03055, fabB; 3-oxoacyl-[acyl-carrier-protein] synthase II: HRH33_03040, fabF.
Step 22: 3-Oxotetradecanoyl-[acp] => (3R)-3-Hydroxytetradecanoyl-[acyl-carrier protein]. (3R)-3-Hydroxytetradecanoyl-[acyl-carrier protein] + NADP+ <=> 3-Oxotetradecanoyl-[acp] + NADPH + H+ (R04566, EC 1.1.1.100). Catalysed by 3-oxoacyl-[acyl-carrier protein] reductase: fabG, HRH33_04120, HRH33_06220, HRH33_06225, HRH33_10570, HRH33_15315, HRH33_18410, HRH33_20270.
Step 23: (3R)-3-Hydroxytetradecanoyl-[acyl-carrier protein] => trans-Tetradec-2-enoyl-[acp]. (3R)-3-Hydroxytetradecanoyl-[acyl-carrier protein] <=> trans-Tetradec-2-enoyl-[acp] + H2O (R04568, EC 4.2.1.59). Catalysed by 3-hydroxyacyl-[acyl-carrier protein] dehydratase / trans-2-decenoyl-[acyl-carrier protein] isomerase: fabA; 3-hydroxyacyl-[acyl-carrier-protein] dehydratase: fabZ.
Step 24: trans-Tetradec-2-enoyl-[acp] => Tetradecanoyl-[acp]. Tetradecanoyl-[acp] + NAD+ <=> trans-Tetradec-2-enoyl-[acp] + NADH + H+ (R04966, EC 1.3.1.9). Catalysed by enoyl-[acyl-carrier protein] reductase / trans-2-enoyl-CoA reductase (NAD+): HRH33_08910.
Step 25: Tetradecanoyl-[acp] + Malonyl-[acyl-carrier protein] => 3-Oxohexadecanoyl-[acp]. Tetradecanoyl-[acp] + Malonyl-[acyl-carrier protein] <=> 3-Oxohexadecanoyl-[acp] + CO2 + Acyl-carrier protein (R04968, EC 2.3.1.179, 2.3.1.41). Catalysed by 3-oxoacyl-[acyl-carrier-protein] synthase I: HRH33_03055, fabB; 3-oxoacyl-[acyl-carrier-protein] synthase II: HRH33_03040, fabF.
Step 26: 3-Oxohexadecanoyl-[acp] => (3R)-3-Hydroxypalmitoyl-[acyl-carrier protein]. (3R)-3-Hydroxypalmitoyl-[acyl-carrier protein] + NADP+ <=> 3-Oxohexadecanoyl-[acp] + NADPH + H+ (R04543, EC 1.1.1.100). Catalysed by 3-oxoacyl-[acyl-carrier protein] reductase: fabG, HRH33_04120, HRH33_06220, HRH33_06225, HRH33_10570, HRH33_15315, HRH33_18410, HRH33_20270.
Step 27: (3R)-3-Hydroxypalmitoyl-[acyl-carrier protein] => trans-Hexadec-2-enoyl-[acp]. (3R)-3-Hydroxypalmitoyl-[acyl-carrier protein] <=> trans-Hexadec-2-enoyl-[acp] + H2O (R04544, EC 4.2.1.59). Catalysed by 3-hydroxyacyl-[acyl-carrier protein] dehydratase / trans-2-decenoyl-[acyl-carrier protein] isomerase: fabA; 3-hydroxyacyl-[acyl-carrier-protein] dehydratase: fabZ.
Step 28: trans-Hexadec-2-enoyl-[acp] => Hexadecanoyl-[acp]. Hexadecanoyl-[acp] + NAD+ <=> trans-Hexadec-2-enoyl-[acp] + NADH + H+ (R04969, EC 1.3.1.9). Catalysed by enoyl-[acyl-carrier protein] reductase / trans-2-enoyl-CoA reductase (NAD+): HRH33_08910.

beta-Oxidation (module M00087, complete in this genome):
Step 1: Palmitoyl-CoA => trans-Hexadec-2-enoyl-CoA. Palmitoyl-CoA + FAD <=> trans-Hexadec-2-enoyl-CoA + FADH2 (R01279, EC 1.3.8.7, 1.3.8.8, 1.3.99.-). Catalysed by acyl-CoA dehydrogenase: HRH33_17045, HRH33_17860, HRH33_19915; long-chain-acyl-CoA dehydrogenase: HRH33_05075; acyl-CoA dehydrogenase: HRH33_10145, HRH33_15320.
Step 2: trans-Hexadec-2-enoyl-CoA <=> (S)-3-Hydroxyhexadecanoyl-CoA. (S)-3-Hydroxyhexadecanoyl-CoA <=> trans-Hexadec-2-enoyl-CoA + H2O (R04738, EC 4.2.1.17). Catalysed by enoyl-CoA hydratase: HRH33_14055; 3-hydroxyacyl-CoA dehydrogenase / enoyl-CoA hydratase / 3-hydroxybutyryl-CoA epimerase: HRH33_20325; 3-hydroxyacyl-CoA dehydrogenase / enoyl-CoA hydratase / 3-hydroxybutyryl-CoA epimerase / enoyl-CoA isomerase: fadB (HRH33_08420).
Step 3: (S)-3-Hydroxyhexadecanoyl-CoA <=> 3-Oxopalmitoyl-CoA. (S)-3-Hydroxyhexadecanoyl-CoA + NAD+ <=> 3-Oxopalmitoyl-CoA + NADH + H+ (R04737, EC 1.1.1.35). Catalysed by 3-hydroxyacyl-CoA dehydrogenase / enoyl-CoA hydratase / 3-hydroxybutyryl-CoA epimerase: HRH33_20325; 3-hydroxyacyl-CoA dehydrogenase / enoyl-CoA hydratase / 3-hydroxybutyryl-CoA epimerase / enoyl-CoA isomerase: fadB.
Step 4: 3-Oxopalmitoyl-CoA <=> Tetradecanoyl-CoA + Acetyl-CoA. Tetradecanoyl-CoA + Acetyl-CoA <=> CoA + 3-Oxopalmitoyl-CoA (R03991, EC 2.3.1.16). Catalysed by acetyl-CoA acyltransferase: fadA (HRH33_08425), HRH33_18680.
Step 5: Tetradecanoyl-CoA => trans-Tetradec-2-enoyl-CoA. Tetradecanoyl-CoA + FAD <=> trans-Tetradec-2-enoyl-CoA + FADH2 (R03990, EC 1.3.8.7, 1.3.8.8, 1.3.99.-). Catalysed by acyl-CoA dehydrogenase: HRH33_17045, HRH33_17860, HRH33_19915; long-chain-acyl-CoA dehydrogenase: HRH33_05075; acyl-CoA dehydrogenase: HRH33_10145, HRH33_15320.
Step 6: trans-Tetradec-2-enoyl-CoA <=> (S)-3-Hydroxytetradecanoyl-CoA. (S)-3-Hydroxytetradecanoyl-CoA <=> trans-Tetradec-2-enoyl-CoA + H2O (R04740, EC 4.2.1.17). Catalysed by enoyl-CoA hydratase: HRH33_14055; 3-hydroxyacyl-CoA dehydrogenase / enoyl-CoA hydratase / 3-hydroxybutyryl-CoA epimerase: HRH33_20325; 3-hydroxyacyl-CoA dehydrogenase / enoyl-CoA hydratase / 3-hydroxybutyryl-CoA epimerase / enoyl-CoA isomerase: fadB.
Step 7: (S)-3-Hydroxytetradecanoyl-CoA <=> 3-Oxotetradecanoyl-CoA. (S)-3-Hydroxytetradecanoyl-CoA + NAD+ <=> 3-Oxotetradecanoyl-CoA + NADH (R04739, EC 1.1.1.35). Catalysed by 3-hydroxyacyl-CoA dehydrogenase / enoyl-CoA hydratase / 3-hydroxybutyryl-CoA epimerase: HRH33_20325; 3-hydroxyacyl-CoA dehydrogenase / enoyl-CoA hydratase / 3-hydroxybutyryl-CoA epimerase / enoyl-CoA isomerase: fadB.
Step 8: 3-Oxotetradecanoyl-CoA <=> Lauroyl-CoA + Acetyl-CoA. Lauroyl-CoA + Acetyl-CoA <=> CoA + 3-Oxotetradecanoyl-CoA (R03858, EC 2.3.1.16). Catalysed by acetyl-CoA acyltransferase: fadA, HRH33_18680.
Step 9: Lauroyl-CoA => 2-trans-Dodecenoyl-CoA. Lauroyl-CoA + FAD <=> 2-trans-Dodecenoyl-CoA + FADH2 (R03857, EC 1.3.8.7, 1.3.8.8, 1.3.99.-). Catalysed by acyl-CoA dehydrogenase: HRH33_17045, HRH33_17860, HRH33_19915; long-chain-acyl-CoA dehydrogenase: HRH33_05075; acyl-CoA dehydrogenase: HRH33_10145, HRH33_15320.
Step 10: 2-trans-Dodecenoyl-CoA <=> (S)-3-Hydroxydodecanoyl-CoA. (S)-3-Hydroxydodecanoyl-CoA <=> 2-trans-Dodecenoyl-CoA + H2O (R04170, EC 4.2.1.17). Catalysed by enoyl-CoA hydratase: HRH33_14055; 3-hydroxyacyl-CoA dehydrogenase / enoyl-CoA hydratase / 3-hydroxybutyryl-CoA epimerase: HRH33_20325; 3-hydroxyacyl-CoA dehydrogenase / enoyl-CoA hydratase / 3-hydroxybutyryl-CoA epimerase / enoyl-CoA isomerase: fadB.
Step 11: (S)-3-Hydroxydodecanoyl-CoA <=> 3-Oxododecanoyl-CoA. (S)-3-Hydroxydodecanoyl-CoA + NAD+ <=> 3-Oxododecanoyl-CoA + NADH + H+ (R04741, EC 1.1.1.35). Catalysed by 3-hydroxyacyl-CoA dehydrogenase / enoyl-CoA hydratase / 3-hydroxybutyryl-CoA epimerase: HRH33_20325; 3-hydroxyacyl-CoA dehydrogenase / enoyl-CoA hydratase / 3-hydroxybutyryl-CoA epimerase / enoyl-CoA isomerase: fadB.
Step 12: 3-Oxododecanoyl-CoA <=> Decanoyl-CoA + Acetyl-CoA. Decanoyl-CoA + Acetyl-CoA <=> CoA + 3-Oxododecanoyl-CoA (R04742, EC 2.3.1.16). Catalysed by acetyl-CoA acyltransferase: fadA, HRH33_18680.
Step 13: Decanoyl-CoA => trans-Dec-2-enoyl-CoA. Decanoyl-CoA + FAD <=> trans-Dec-2-enoyl-CoA + FADH2 (R04754, EC 1.3.8.7, 1.3.8.8, 1.3.99.-). Catalysed by acyl-CoA dehydrogenase: HRH33_17045, HRH33_17860, HRH33_19915; long-chain-acyl-CoA dehydrogenase: HRH33_05075; acyl-CoA dehydrogenase: HRH33_10145, HRH33_15320.
Step 14: trans-Dec-2-enoyl-CoA <=> (S)-Hydroxydecanoyl-CoA. (S)-Hydroxydecanoyl-CoA <=> trans-Dec-2-enoyl-CoA + H2O (R04744, EC 4.2.1.17). Catalysed by enoyl-CoA hydratase: HRH33_14055; 3-hydroxyacyl-CoA dehydrogenase / enoyl-CoA hydratase / 3-hydroxybutyryl-CoA epimerase: HRH33_20325; 3-hydroxyacyl-CoA dehydrogenase / enoyl-CoA hydratase / 3-hydroxybutyryl-CoA epimerase / enoyl-CoA isomerase: fadB.
Step 15: (S)-Hydroxydecanoyl-CoA <=> 3-Oxodecanoyl-CoA. Reaction R04743. No gene is listed for this step.
Step 16: 3-Oxodecanoyl-CoA <=> Octanoyl-CoA + Acetyl-CoA. Octanoyl-CoA + Acetyl-CoA <=> CoA + 3-Oxodecanoyl-CoA (R03778, EC 2.3.1.16). Catalysed by acetyl-CoA acyltransferase: fadA, HRH33_18680.
Step 17: Octanoyl-CoA => trans-Oct-2-enoyl-CoA. Octanoyl-CoA + FAD <=> trans-Oct-2-enoyl-CoA + FADH2 (R03777, EC 1.3.8.7, 1.3.8.8, 1.3.99.-). Catalysed by acyl-CoA dehydrogenase: HRH33_17045, HRH33_17860, HRH33_19915; long-chain-acyl-CoA dehydrogenase: HRH33_05075; acyl-CoA dehydrogenase: HRH33_10145, HRH33_15320.
Step 18: trans-Oct-2-enoyl-CoA <=> (S)-3-Hydroxyoctanoyl-CoA. (S)-3-Hydroxyoctanoyl-CoA <=> trans-Oct-2-enoyl-CoA + H2O (R04746, EC 4.2.1.17). Catalysed by enoyl-CoA hydratase: HRH33_14055; 3-hydroxyacyl-CoA dehydrogenase / enoyl-CoA hydratase / 3-hydroxybutyryl-CoA epimerase: HRH33_20325; 3-hydroxyacyl-CoA dehydrogenase / enoyl-CoA hydratase / 3-hydroxybutyryl-CoA epimerase / enoyl-CoA isomerase: fadB.
Step 19: (S)-3-Hydroxyoctanoyl-CoA <=> 3-Oxooctanoyl-CoA. (S)-3-Hydroxyoctanoyl-CoA + NAD+ <=> 3-Oxooctanoyl-CoA + NADH + H+ (R04745, EC 1.1.1.35). Catalysed by 3-hydroxyacyl-CoA dehydrogenase / enoyl-CoA hydratase / 3-hydroxybutyryl-CoA epimerase: HRH33_20325; 3-hydroxyacyl-CoA dehydrogenase / enoyl-CoA hydratase / 3-hydroxybutyryl-CoA epimerase / enoyl-CoA isomerase: fadB.
Step 20: 3-Oxooctanoyl-CoA <=> Hexanoyl-CoA + Acetyl-CoA. Hexanoyl-CoA + Acetyl-CoA <=> CoA + 3-Oxooctanoyl-CoA (R04747, EC 2.3.1.16). Catalysed by acetyl-CoA acyltransferase: fadA, HRH33_18680.
Step 21: Hexanoyl-CoA => trans-Hex-2-enoyl-CoA. Hexanoyl-CoA + FAD <=> trans-Hex-2-enoyl-CoA + FADH2 (R04751, EC 1.3.8.1, 1.3.8.7, 1.3.8.8, 1.3.99.-). Catalysed by butyryl-CoA dehydrogenase: HRH33_14060; acyl-CoA dehydrogenase: HRH33_17045, HRH33_17860, HRH33_19915; long-chain-acyl-CoA dehydrogenase: HRH33_05075; acyl-CoA dehydrogenase: HRH33_10145, HRH33_15320.
Step 22: trans-Hex-2-enoyl-CoA <=> (S)-Hydroxyhexanoyl-CoA. (S)-Hydroxyhexanoyl-CoA <=> trans-Hex-2-enoyl-CoA + H2O (R04749, EC 4.2.1.17). Catalysed by enoyl-CoA hydratase: HRH33_14055; 3-hydroxyacyl-CoA dehydrogenase / enoyl-CoA hydratase / 3-hydroxybutyryl-CoA epimerase: HRH33_20325; 3-hydroxyacyl-CoA dehydrogenase / enoyl-CoA hydratase / 3-hydroxybutyryl-CoA epimerase / enoyl-CoA isomerase: fadB.
Step 23: (S)-Hydroxyhexanoyl-CoA <=> 3-Oxohexanoyl-CoA. (S)-Hydroxyhexanoyl-CoA + NAD+ <=> 3-Oxohexanoyl-CoA + NADH + H+ (R04748, EC 1.1.1.35). Catalysed by 3-hydroxyacyl-CoA dehydrogenase / enoyl-CoA hydratase / 3-hydroxybutyryl-CoA epimerase: HRH33_20325; 3-hydroxyacyl-CoA dehydrogenase / enoyl-CoA hydratase / 3-hydroxybutyryl-CoA epimerase / enoyl-CoA isomerase: fadB.
Step 24: 3-Oxohexanoyl-CoA <=> Butanoyl-CoA + Acetyl-CoA. Acetyl-CoA + Butanoyl-CoA <=> CoA + 3-Oxohexanoyl-CoA (R01177, EC 2.3.1.16, 2.3.1.9). Catalysed by acetyl-CoA C-acetyltransferase: HRH33_04125, HRH33_10860, HRH33_14065, HRH33_15305, HRH33_20330; acetyl-CoA acyltransferase: fadA, HRH33_18680.
Step 25: Butanoyl-CoA <=> Crotonoyl-CoA. Butanoyl-CoA + FAD <=> FADH2 + Crotonoyl-CoA (R01175, EC 1.3.8.1, 1.3.8.7, 1.3.99.-). Catalysed by butyryl-CoA dehydrogenase: HRH33_14060; acyl-CoA dehydrogenase: HRH33_17045, HRH33_17860, HRH33_19915; acyl-CoA dehydrogenase: HRH33_10145, HRH33_15320.
Step 26: Crotonoyl-CoA <=> (S)-3-Hydroxybutanoyl-CoA. (S)-3-Hydroxybutanoyl-CoA <=> Crotonoyl-CoA + H2O (R03026, EC 4.2.1.17). Catalysed by enoyl-CoA hydratase: HRH33_14055; 3-hydroxyacyl-CoA dehydrogenase / enoyl-CoA hydratase / 3-hydroxybutyryl-CoA epimerase: HRH33_20325; 3-hydroxyacyl-CoA dehydrogenase / enoyl-CoA hydratase / 3-hydroxybutyryl-CoA epimerase / enoyl-CoA isomerase: fadB.
Step 27: (S)-3-Hydroxybutanoyl-CoA <=> Acetoacetyl-CoA. (S)-3-Hydroxybutanoyl-CoA + NAD+ <=> Acetoacetyl-CoA + NADH + H+ (R01975, EC 1.1.1.35). Catalysed by 3-hydroxyacyl-CoA dehydrogenase / enoyl-CoA hydratase / 3-hydroxybutyryl-CoA epimerase: HRH33_20325; 3-hydroxyacyl-CoA dehydrogenase / enoyl-CoA hydratase / 3-hydroxybutyryl-CoA epimerase / enoyl-CoA isomerase: fadB.
Step 28: Acetoacetyl-CoA <=> Acetyl-CoA. 2 Acetyl-CoA <=> CoA + Acetoacetyl-CoA (R00238, EC 2.3.1.16, 2.3.1.9). Catalysed by acetyl-CoA C-acetyltransferase: HRH33_04125, HRH33_10860, HRH33_14065, HRH33_15305, HRH33_20330; acetyl-CoA acyltransferase: fadA, HRH33_18680.

Fatty acid biosynthesis, initiation (module M00082, complete in this genome):
Step 1: Acetyl-CoA => Malonyl-CoA. ATP + Acetyl-CoA + HCO3- <=> ADP + Orthophosphate + Malonyl-CoA (R00742, EC 6.4.1.2). Catalysed by acetyl-CoA carboxylase, biotin carboxylase subunit: accC (HRH33_03935), HRH33_13510; acetyl-CoA carboxylase carboxyl transferase subunit alpha: HRH33_07240; acetyl-CoA carboxylase carboxyl transferase subunit beta: HRH33_18140; acetyl-CoA carboxylase biotin carboxyl carrier protein: HRH33_03940, HRH33_13505.
Step 2: Malonyl-CoA => Malonyl-[acyl-carrier protein]. Malonyl-CoA + Acyl-carrier protein <=> CoA + Malonyl-[acyl-carrier protein] (R01626, EC 2.3.1.39). Catalysed by [acyl-carrier-protein] S-malonyltransferase: fabD (HRH33_20555).
Step 3: From the substrate of step 1: Acetyl-CoA => Acetyl-[acyl-carrier protein]. Reaction R01624. No gene is listed for this step.
Step 4: Acetyl-[acyl-carrier protein] + Malonyl-[acyl-carrier protein] => Acetoacetyl-[acp]. Reaction R04355 (HRH33_03055, fabB, HRH33_03040, fabF), as in step 1 of module M00083.
  Alternative to steps 3-4: Acetyl-CoA + Malonyl-[acyl-carrier protein] => Acetoacetyl-[acp]. Acetyl-CoA + Malonyl-[acyl-carrier protein] <=> Acetoacetyl-[acp] + CoA + CO2 (R10707, EC 2.3.1.180). Catalysed by 3-oxoacyl-[acyl-carrier-protein] synthase III: HRH33_19325.

Further reactions:
  Hexadecanoic acid => Palmitoyl-CoA. ATP + Hexadecanoic acid + CoA <=> AMP + Palmitoyl-CoA + Diphosphate (R01280, EC 6.2.1.3). Catalysed by long-chain-fatty-acid---CoA ligase: HRH33_09995, HRH33_15300, HRH33_21090, HRH33_21095.
  Hexadecanoyl-[acp] => 3-Oxostearoyl-[acp]. Hexadecanoyl-[acp] + Malonyl-[acyl-carrier protein] <=> 3-Oxostearoyl-[acp] + Acyl-carrier protein + CO2 (R07762, EC 2.3.1.179, 2.3.1.41). Catalysed by 3-oxoacyl-[acyl-carrier-protein] synthase I: HRH33_03055, fabB; 3-oxoacyl-[acyl-carrier-protein] synthase II: HRH33_03040, fabF.
  3-Oxostearoyl-[acp] => (3R)-3-Hydroxyoctadecanoyl-[acyl-carrier protein]. 3-Oxostearoyl-[acp] + NADPH + H+ <=> (3R)-3-Hydroxyoctadecanoyl-[acyl-carrier protein] + NADP+ (R07763, EC 1.1.1.100). Catalysed by 3-oxoacyl-[acyl-carrier protein] reductase: fabG, HRH33_04120, HRH33_06220, HRH33_06225, HRH33_10570, HRH33_15315, HRH33_18410, HRH33_20270.
  (3R)-3-Hydroxyoctadecanoyl-[acyl-carrier protein] => (2E)-Octadecenoyl-[acp]. (3R)-3-Hydroxyoctadecanoyl-[acyl-carrier protein] <=> (2E)-Octadecenoyl-[acp] + H2O (R07764, EC 2.3.1.-, 4.2.1.-). Catalysed by 3-hydroxyacyl-[acyl-carrier-protein] dehydratase: fabZ.
  Links Stearoyl-CoA and Oleoyl-CoA. Stearoyl-CoA + 2 Ferrocytochrome b5 + Oxygen + 2 H+ <=> Oleoyl-CoA + 2 Ferricytochrome b5 + 2 H2O (R02222, EC 1.14.19.1). Catalysed by stearoyl-CoA desaturase (Delta-9 desaturase): HRH33_01880.

Modules complete in this genome:
  beta-Oxidation, acyl-CoA synthesis (M00086)
  Fatty acid biosynthesis, initiation (M00082)
  Fatty acid biosynthesis, elongation (M00083)
  beta-Oxidation (M00087)
